Mesoaciditoga (asaldivar93/cobra): Reactions with no subsystem (part 1 of 5)
Organism: an organism or community that the file does not name
1022 reactions and 2363 genes.

reaction | equation | compartment | EC | gene rule | PMID
_5_FORMYL_THF_CYCLO_LIGASE_RXN_Mega | ATP + 5-Formyltetrahydrofolate -> 5,10-Methenyltetrahydrofolate + ADP + Phosphate | cytosol | - | YER183C or AT5G13050 or G-7102 or EG11158 | -
_METHYLENETHFDEHYDROG_NADP_RXN_Mega | 5,10-Methylenetetrahydrofolate + NADP+ <-> 5,10-Methenyltetrahydrofolate + NADPH | cytosol | - | G-12417 or G-161 or G-3001 or G-3106 or G-6721 or HS02138 or G-55159 or EG10328 | -
_METHENYLTHFCYCLOHYDRO_RXN_Mega | 5,10-Methenyltetrahydrofolate + H2O <-> 10-Formyltetrahydrofolate + PROTON cy | cytosol | - | G-12417 or G-161 or G-3003 or G-3106 or G-6721 or HS02138 or G-55159 or HS00858 or EG10328 | -
_GART_RXN_Mega | N1-(5-Phospho-D-ribosyl)glycinamide + 10-Formyltetrahydrofolate <-> N2-Formyl-N1-(5-phospho-D-ribosyl)glycinamide + PROTON cy + 5,6,7,8-Tetrahydrofolate | cytosol | - | YDR408C or HS08358 or EG10799 | -
_FGAMSYN_RXN_Mega | ATP + N2-Formyl-N1-(5-phospho-D-ribosyl)glycinamide + L-Glutamine + H2O <-> PROTON cy + L-Glutamate + ADP + Phosphate + Phosphoribosylformylglycineamidine | cytosol | - | YGR061C or HS11329 or EG10797 | -
_AIRS_RXN_Mega | ATP + Phosphoribosylformylglycineamidine <-> PROTON cy + ADP + Phosphate + 5-Aminoimidazole ribonucleotide | cytosol | - | YGL234W or HS08358 or EG10798 | -
_RXN0_742_Mega | 5-Aminoimidazole ribonucleotide + ATP + Bicarbonate -> 2 PROTON cy + 5-phosphoribosyl-5-carboxyaminoimidazole + ADP + Phosphate | cytosol | - | EG10796 | -
_RXN0_743_Mega | 5-phosphoribosyl-5-carboxyaminoimidazole -> 5-amino-1-(5-phospho-D-ribosyl)imidazole-4-carboxylate | cytosol | - | EG10793 | -
_SAICARSYN_RXN_Mega | ATP + 5-amino-1-(5-phospho-D-ribosyl)imidazole-4-carboxylate + 1-deoxy-1-(N6-lysino)-D-fructose -> PROTON cy + ADP + Phosphate + (S)-2-[5-Amino-1-(5-phospho-D-ribosyl)imidazole-4-carboxamido]succinate | cytosol | - | YAR015W or HS05155 or EG10791 | -
_15120_RXN_Mega | 5,10-Methylenetetrahydrofolate + PROTON cy + NADH <-> 5-Methyltetrahydrofolate + NAD+ | cytosol | - | AT3G59970 or AT2G44160 or G-34525 or G-34526 or G-34527 or G-34524 or G-34521 or G-34520 or EG10585 | -
_HOMOCYSMETB12_RXN_Mega | 5-Methyltetrahydrofolate + L-Homocysteine -> L-Methionine + 5,6,7,8-Tetrahydrofolate | cytosol | - | G-80661 or G-80662 or G-80663 or G-7001 or G18NG-11090 or HS04076 or G-58242 or EG10587 | -
_RXN0_1342_Mega | (S)-S-adenosyl-L-methionine + a 7-aminomethyl-7-deazaguanine at position 34 of a tRNA containing GUN anticodon <-> an epoxyqueuosine at position 34 of a tRNA containing GUN anticodon + Adenine + L-Methionine + PROTON cy | cytosol | - | G12WB-2964 or EG10812 | -
_ADENPHOSPHOR_RXN_Mega | Adenine + Alpha-D-Ribose 1-phosphate <-> Adenosine + Phosphate | cytosol | - | G-44359 or EG10222 or EG12159 | -
_ADENODEAMIN_RXN_Mega | Adenosine + H2O + PROTON cy -> Inosine + Ammonia | cytosol | - | HS02191 or EG10030 | -
_INOPHOSPHOR_RXN_Mega | Inosine + Phosphate <-> Hypoxanthine + Alpha-D-Ribose 1-phosphate | cytosol | - | HS02151 or G85 or EG10222 or EG12159 | -
_HYPOXANPRIBOSYLTRAN_RXN_Mega | Hypoxanthine + 5-Phospho-alpha-D-ribose 1-diphosphate -> IMP + Diphosphate | cytosol | - | HS09275 or AT1G71750 or G-12186 or YDR399W or EG20098 or EG10414 | -
_IMP_DEHYDROG_RXN_Mega | IMP + H2O + NAD+ <-> (9-D-Ribosylxanthine)-5'-phosphate + NADH + PROTON cy | cytosol | - | IMPDH or HS02896 or HS11242 or EG10421 | -
_DIHYDROFOLATEREDUCT_RXN_Mega | 7,8-Dihydrofolate + NADPH + PROTON cy -> 5,6,7,8-Tetrahydrofolate + NADP+ | cytosol | - | G-215 or G-7081 or G-15526 or HS17108 or HS09699 or G6862 or EG10326 | -
_GLYOHMETRANS_RXN_Mega | Glycine + 5,10-Methylenetetrahydrofolate + H2O <-> L-Serine + 5,6,7,8-Tetrahydrofolate | cytosol | - | G-162 or G-3267 or G-3321 or G-6541 or YBR263W or YLR058C or AT4G37930 or HS00049 or HS01069 or EG10408 | -
_SERINE__GLYOXYLATE_AMINOTRANSFERASE_RXN_Mega | Glyoxylate + L-Serine <-> Hydroxypyruvate + Glycine | cytosol | - | G-3301 or G-3286 | -
_GCVMULTI_RXN_Mega | Glycine + NAD+ + 5,6,7,8-Tetrahydrofolate -> Ammonia + CO2 + 5,10-Methylenetetrahydrofolate + NADH | cytosol | - | EG10543 or EG11810 or EG10371 or EG11442 or G-9891 or G-9892 or G-9893 or G-9894 or AT2G35370 or AT2G35120 or HS06771 or HS07223 or HS00622 or HS01727 | - Closed in the default model.
_THYMIDYLATESYN_RXN_Mega | DUMP + 5,10-Methylenetetrahydrofolate -> 7,8-Dihydrofolate + DTMP | cytosol | - | G-15526 or G-7081 or G-11142 or G185E-7013 or HS11096 or EG11002 | -
_DIHYDROFOLATESYNTH_RXN_Mega | L-Glutamate + 4-{[(2-amino-4-oxo-3,4,7,8-tetrahydropteridin-6-yl)methyl]amino}benzoate + ATP <-> PROTON cy + 7,8-Dihydrofolate + Phosphate + ADP | cytosol | - | AT5G41480 or HS06237 or EG10327 | -
_PEPDEPHOS_RXN_Mega | PROTON cy + Phosphoenolpyruvate + ADP -> Pyruvate + ATP | cytosol | - | G-3769 or G-3768 or G-9182 or G-9933 or G-9971 or HS07088 or HS00906 or SYNPCC7942_0098 or EG10804 or EG10803 | -
_DIHYDRODIPICSYN_RXN_Mega | Pyruvate + L-Aspartate 4-semialdehyde -> (2S,4S)-4-hydroxy-2,3,4,5-tetrahydrodipicolinate(2-) + H2O + PROTON cy | cytosol | - | G-4942 or G-5065 or GM-DAPA or BSU16770 or EG10205 | -
_RXN_14014_Mega | (2S,4S)-4-hydroxy-2,3,4,5-tetrahydrodipicolinate(2-) + NADH + PROTON cy -> (2S)-2,3,4,5-tetrahydropyridine-2,6-dicarboxylate + NAD+ + H2O | cytosol | - | G-5068 or G-4943 or G185E-7022 or EG10206 | -
_TETHYDPICSUCC_RXN_Mega | H2O + (2S)-2,3,4,5-tetrahydropyridine-2,6-dicarboxylate + Succinyl-CoA -> N-Succinyl-2-L-amino-6-oxoheptanedioate + CoA | cytosol | - | EG10207 | -
_SUCCINYLDIAMINOPIMTRANS_RXN_Mega | L-Glutamate + N-Succinyl-2-L-amino-6-oxoheptanedioate -> 2-Oxoglutarate + N-Succinyl-LL-2,6-diaminoheptanedioate | cytosol | - | G-5001 or EG10946 or EG10066 | -
_ACETYLORNTRANSAM_RXN_Mega | L-Glutamate + N-Acetyl-L-glutamate 5-semialdehyde <-> N2-Acetyl-L-ornithine + 2-Oxoglutarate | cytosol | - | G-292 or YOL140W or G-8985 or EG10361 or G6944 or EG10066 | -
_ISOCITDEH_RXN_Mega | (+)-threo-isocitric acid + NADP+ <-> 2-Oxoglutarate + CO2 + NADPH | cytosol | - | EG10489 or G-9207 or G-12551 or AT1G65930 or G-10013 or G185E-7615 or HP0027 or YLR174W or HS06502 or HS00021 | -
_HISTAMINOTRANS_RXN_Mega | 3-(Imidazol-4-yl)-2-oxopropyl phosphate + L-Glutamate <-> L-Histidinol phosphate + 2-Oxoglutarate | cytosol | - | G-212 or G-276 or EG10446 | -
_BRANCHED_CHAINAMINOTRANSFERILEU_RXN_Mega | L-Glutamate + (S)-3-Methyl-2-oxopentanoate <-> L-Isoleucine + 2-Oxoglutarate | cytosol | - | G-9096 or YHR208W or G-9241 or G-9245 or EG10497 | -
_BRANCHED_CHAINAMINOTRANSFERLEU_RXN_Mega | L-Leucine + 2-Oxoglutarate <-> L-Glutamate + 4-Methyl-2-oxopentanoate | cytosol | - | G-9096 or YHR208W or G-9241 or EG11040 or EG10497 | -
_2KETO_4METHYL_PENTANOATE_DEHYDROG_RXN_Mega | 4-Methyl-2-oxopentanoate + CoA + NAD+ <-> Isovaleryl-CoA + CO2 + NADH | cytosol | - | HS11696 or HS11695 or HS11697 or G-9089 or G-9088 or G-9091 or G-9092 or HS01727 | -
_RXN0_2301_Mega | Isovaleryl-CoA + ETF-Oxidized + PROTON cy <-> 3-Methylbut-2-enoyl-CoA + ETF-Reduced | cytosol | - | G-12368 or G-9098 or EG11811 | -
_METHYLCROTONYL_COA_CARBOXYLASE_RXN_Mega | 3-Methylbut-2-enoyl-CoA + Bicarbonate + ATP <-> 3-Methylglutaconyl-CoA + ADP + Phosphate + PROTON cy | cytosol | - | HS01269 or HS05575 or G-12380 or G-12381 | -
_GAPOXNPHOSPHN_RXN_Mega | Glyceraldehyde 3-phosphate + Phosphate + NAD+ <-> PROTON cy + 3-Phospho-D-glyceroyl phosphate + NADH | cytosol | - | G-222 or G-200 or G-6981 or G-9865 or AT3G26650 or G-125 or G-9973 or G-10014 or G-14646 or HS03433 or HS02793 or EG10367 | -
_PHOSGLYPHOS_RXN_Mega | 3-Phospho-D-glyceroyl phosphate + ADP <-> 3-Phospho-D-glycerate + ATP | cytosol | - | G-399 or G-221 or G-201 or G-17677 or G-126 or G-10015 or HS10215 or HS02359 or EG10703 | -
_3PGAREARR_RXN_Mega | 3-Phospho-D-glycerate <-> D-Glycerate 2-phosphate | cytosol | - | G-202 or G-3786 or G-3787 or G-9857 or G-11105 or G-11106 or SYNPCC7942_0485 or EG12296 | -
_RXN_15513_Mega | 3-Phospho-D-glycerate <-> D-Glycerate 2-phosphate | cytosol | - | EG11699 or YKL152C or HS09121 or HS10286 or HS10491 or G-3784 | -
_2PGADEHYDRAT_RXN_Mega | D-Glycerate 2-phosphate <-> Phosphoenolpyruvate + H2O | cytosol | - | G-223 or G-203 or G-3282 or G-9181 or AT2G36530 or G-9856 or G-128 or G-9979 or G-11103 or HS01152 or HS10646 or HS03116 or YHR174W or SYNPCC7942_0639 or EG10258 | -
_PEPCARBOX_RXN_Mega | Phosphoenolpyruvate + Bicarbonate -> Phosphate + Oxaloacetate | cytosol | - | G-41 or G-2883 or G-11098 or AT3G14940 or EG10756 | -
_MALATE_DEH_RXN_Mega | Oxaloacetate + NADH + PROTON cy <-> L-Malate + NAD+ | cytosol | - | G-3283 or G185E-5411 or G-9929 or HS07366 or AT5G09660 or AT1G53240 or AT2G22780 or G-15177 or G-15187 or AT3G47520 or HS00361 or G-17775 or EG10576 | -
_FUMHYDR_RXN_Mega | L-Malate <-> Fumarate + H2O | cytosol | - | HP1325 or G185E-5263 or HS01735 or AT5G50950 or G-17782 or EG10357 or EG10356 or EG11162 or G6903 or EG10358 | -
_AICARSYN_RXN_Mega | (S)-2-[5-Amino-1-(5-phospho-D-ribosyl)imidazole-4-carboxamido]succinate <-> Fumarate + 5-Amino-1-(5-Phospho-D-ribosyl)imidazole-4-carboxamide | cytosol | - | YLR359W or HS02059 or G-34506 or EG11314 | -
_AICARTRANSFORM_RXN_Mega | 5-Amino-1-(5-Phospho-D-ribosyl)imidazole-4-carboxamide + 10-Formyltetrahydrofolate <-> 5-Formamido-1-(5-phospho-D-ribosyl)imidazole-4-carboxamide + 5,6,7,8-Tetrahydrofolate | cytosol | - | YMR120C or YLR028C or HS06490 or EG10795 | -
_IMPCYCLOHYDROLASE_RXN_Mega | 5-Formamido-1-(5-phospho-D-ribosyl)imidazole-4-carboxamide -> IMP + H2O | cytosol | - | G-11183 or YMR120C or YLR028C or HS06490 or EG10795 | -
_ADENYLOSUCCINATE_SYNTHASE_RXN_Mega | 1-deoxy-1-(N6-lysino)-D-fructose + IMP + GTP -> 2 PROTON cy + N6-(1,2-Dicarboxyethyl)-AMP + Phosphate + GDP | cytosol | - | YNL220W or AT3G57610 or EG10790 | -
_AMPSYN_RXN_Mega | N6-(1,2-Dicarboxyethyl)-AMP -> Fumarate + AMP | cytosol | - | YLR359W or HS02059 or G-34506 or EG11314 | -
_ASPARTASE_RXN_Mega | Ammonia + Fumarate -> 1-deoxy-1-(N6-lysino)-D-fructose | cytosol | - | EG10095 | -
_ARGSUCCINSYN_RXN_Mega | 1-deoxy-1-(N6-lysino)-D-fructose + L-Citrulline + ATP -> PROTON cy + N(omega)-(L-Arginino)succinate + Diphosphate + AMP | cytosol | - | G-294 or YOL058W or HS05425 | -
_ARGSUCCINLYA_RXN_Mega | N(omega)-(L-Arginino)succinate -> L-Arginine + Fumarate | cytosol | - | G-295 or YHR018C or HS10034 or EG11223 | -
_ARGINASE_RXN_Mega | H2O + L-Arginine -> Urea + Ornithine | cytosol | - | G-288 or HS04231 or HS01388 or YPL111W or G-9005 or AT4G08900 or G-11434 or G-11435 | -
_ORNCARBAMTRANSFER_RXN_Mega | Ornithine + Carbamoyl phosphate <-> PROTON cy + L-Citrulline + Phosphate | cytosol | - | G-293 or G-185 or G-149 or YJL088W or HS00516 or AT1G75330 or G-17817 or EG10067 or EG10069 | -
_N_ACETYLGLUTPREDUCT_RXN_Mega | PROTON cy + N-Acetyl-L-glutamyl 5-phosphate + NADPH <-> N-Acetyl-L-glutamate 5-semialdehyde + NADP+ + Phosphate | cytosol | - | G-291 or YER069W or EG10065 | -
_PHOSPHORIBULOKINASE_RXN_Mega | D-Ribulose 5-phosphate + ATP <-> PROTON cy + D-Ribulose 1,5-bisphosphate + ADP | cytosol | - | G-396 or AT1G32060 | -
_RIBULOSE_BISPHOSPHATE_CARBOXYLASE_RXN_Mega | CO2 + D-Ribulose 1,5-bisphosphate + H2O -> 2 3-Phospho-D-glycerate + 2 PROTON cy | cytosol | - | G-526 or G-527 or G-10107 or G-10114 or AT5G38430 or AT1G67090 or AT5G38410 or ATCG00490 or AT5G38420 | - Closed in the default model.
_PGLYCDEHYDROG_RXN_Mega | 3-Phospho-D-glycerate + NAD+ <-> PROTON cy + 3-Phosphohydroxypyruvate + NADH | cytosol | - | G-7941 or AT1G17745 or HS01776 or G-58360 or EG10944 | -
_PSERTRANSAM_RXN_Mega | L-Glutamate + 3-Phosphohydroxypyruvate <-> O-Phospho-L-serine + 2-Oxoglutarate | cytosol | - | G-7964 or AT4G35630 or G-12236 or G-12235 or HS05946 or G-58361 or EG10946 | -
_RXN_7774_Mega | PROTON cy + 2-Oxoglutarate -> Succinic semialdehyde + CO2 | cytosol | - | G-10533 or G-14847 | -
_SUCCSEMIALDDEHYDROG_RXN_Mega | Succinic semialdehyde + NADP+ + H2O -> Succinate + NADPH + 2 PROTON cy | cytosol | - | G185E-4354 or G-12089 or G-14848 or G-14940 or EG11329 | -
_12113_RXN_Mega | 3-Phospho-D-glyceroyl phosphate + NADPH + PROTON cy -> Glyceraldehyde 3-phosphate + Phosphate + NADP+ | cytosol | - | AT3G26650 | -
_TRIOSEPISOMERIZATION_RXN_Mega | Dihydroxyacetone phosphate <-> Glyceraldehyde 3-phosphate | cytosol | - | G-401 or G-221 or G-199 or G-9174 or AT3G55440 or G-9939 or G-9940 or G-11104 or G-11158 or HS03441 or EG11015 | -
_F16ALDOLASE_RXN_Mega | 1,6-di-O-phosphono-beta-D-fructofuranose <-> Dihydroxyacetone phosphate + Glyceraldehyde 3-phosphate | cytosol | - | G-402 or G-403 or G-198 or G-9173 or G-17679 or G-17678 or G-9937 or G-11159 or G-11161 or HS03200 or HS07647 or HS06234 or EG10282 or G7129 | -
_SEDOBISALDOL_RXN_Mega | Dihydroxyacetone phosphate + D-Erythrose 4-phosphate <-> Sedoheptulose 1,7-bisphosphate | cytosol | - | G-402 or G-403 or EG10282 | -
_SEDOHEPTULOSE_BISPHOSPHATASE_RXN_Mega | H2O + Sedoheptulose 1,7-bisphosphate -> Sedoheptulose 7-phosphate + Phosphate | cytosol | - | G-11888 | -
_1TRANSKETO_RXN_Mega | Sedoheptulose 7-phosphate + Glyceraldehyde 3-phosphate <-> D-Ribose 5-phosphate + D-Xylulose 5-phosphate | cytosol | - | G-404 or G-165 or EG12100 or EG11427 | -
_RIB5PISOM_RXN_Mega | D-Ribose 5-phosphate <-> D-Ribulose 5-phosphate | cytosol | - | G-395 or EG11827 or EG11443 | -
_RIBULP3EPIM_RXN_Mega | D-Xylulose 5-phosphate <-> D-Ribulose 5-phosphate | cytosol | - | G-394 or G-164 or G-7583 or M004 | -
_R10_RXN_Mega | D-Ribulose 5-phosphate + Formaldehyde -> CPD-26 | cytosol | - | G-3184 or G-3185 or G-3201 or G-44608 | -
_R12_RXN_Mega | CPD-26 <-> Beta-D-Fructose 6-phosphate | cytosol | - | G-3202 or G-3203 or G-44608 | -
_PGLUCISOM_RXN_Mega | D-Glucose 6-phosphate <-> Beta-D-Fructose 6-phosphate | cytosol | - | G-1641 or AT4G24620 or G-9931 or G-9935 or HS02693 or G-196 or G-14846 or YBR196C or G-9170 or G-12037 or G-3205 or G185E-5101 or G-58750 or EG10702 | -
_6PFRUCTPHOS_RXN_Mega | ATP + Beta-D-Fructose 6-phosphate -> PROTON cy + ADP + 1,6-di-O-phosphono-beta-D-fructofuranose | cytosol | - | G-15965 or G-197 or G-9934 or HS06881 or HS07832 or HS00894 or G-17785 or YMR205C or YGR240C or EG10699 or EG10700 | -
_F16BDEPHOS_RXN_Mega | 1,6-di-O-phosphono-beta-D-fructofuranose + H2O -> Beta-D-Fructose 6-phosphate + Phosphate | cytosol | - | G-405 or G-11888 or AT1G43670 or AT3G54050-WS or HS09189 or HS05462 or EG10727 or EG11239 or EG11245 or EG11517 or EG10283 | -
_2TRANSKETO_RXN_Mega | Beta-D-Fructose 6-phosphate + Glyceraldehyde 3-phosphate <-> D-Erythrose 4-phosphate + D-Xylulose 5-phosphate | cytosol | - | G-404 or G-165 or EG12100 or EG11427 | -
_TRANSALDOL_RXN_Mega | Sedoheptulose 7-phosphate + Glyceraldehyde 3-phosphate <-> Beta-D-Fructose 6-phosphate + D-Erythrose 4-phosphate | cytosol | - | EG11556 | -
_ERYTH4PDEHYDROG_RXN_Mega | D-Erythrose 4-phosphate + NAD+ + H2O -> 4-Phospho-D-erythronate + NADH + 2 PROTON cy | cytosol | - | EG10368 | -
_ERYTHRON4PDEHYDROG_RXN_Mega | 4-Phospho-D-erythronate + NAD+ <-> PROTON cy + 2-Oxo-3-hydroxy-4-phosphobutanoate + NADH | cytosol | - | G0-9461 | -
_PSERTRANSAMPYR_RXN_Mega | 2-Oxo-3-hydroxy-4-phosphobutanoate + L-Glutamate <-> O-Phospho-4-hydroxy-L-threonine + 2-Oxoglutarate | cytosol | - | HS05946 or EG10946 | -
_2_OXOGLUTARATE_SYNTHASE_RXN_Mega | CO2 + PROTON cy + 2 Reduced ferredoxin + Succinyl-CoA <-> 2-Oxoglutarate + CoA + 2 Oxidized ferredoxin | cytosol | - | HP0591 or HP0590 or HP0589 or HP0588 or G-9205 or G-9204 or G-9742 or G-9741 or G-9740 or G-9739 or G185E-6687 or G185E-6686 or G-9244 | -
_GABATRANSAM_RXN_Mega | 4-Aminobutanoate + 2-Oxoglutarate <-> Succinic semialdehyde + L-Glutamate | cytosol | - | G-8992 or HS02477 or YGR019W or G-11472 or G6646 or EG10361 | -
_N_ACETYLTRANSFER_RXN_Mega | L-Glutamate + Acetyl-CoA -> PROTON cy + N-Acetyl-L-glutamate + CoA | cytosol | - | G-289 or YJL071W or G18NG-12357 or YMR062C or EG10063 | -
_ACETYLGLUTKIN_RXN_Mega | N-Acetyl-L-glutamate + ATP <-> N-Acetyl-L-glutamyl 5-phosphate + ADP | cytosol | - | G-290 or YER069W or EG10064 | -
_PYRUFLAVREDUCT_RXN_Mega | Acetyl-CoA + CO2 + PROTON cy + 2 Reduced ferredoxin -> CoA + 2 Oxidized ferredoxin + Pyruvate | cytosol | - | G-9949 or G-227 or G-226 or G-225 or G-224 or G-9190 or G-9189 or G-9188 or G-9187 or G-9214 or G-9213 or G-9212 or G-9211 or G-9210 or G-9249 or G-9248 or G-9247 or G-9246 or G-10134 or G-11102 or G-11101 or G-11100 or G-11099 or GIO2-1744 or G-9244 | -
_RXN_16834_Mega | Crotonoyl-CoA + 2 NADH + 2 Oxidized ferredoxin -> Butanoyl-CoA + 2 NAD+ + 2 Reduced ferredoxin | cytosol | - | - | -
_PHOSPHATE_BUTYRYLTRANSFERASE_RXN_Mega | Butanoyl-CoA + Phosphate -> Butanoyl phosphate + CoA | cytosol | - | G-99 | -
_BUTYRATE_KINASE_RXN_Mega | Butanoyl phosphate + ADP -> 1-butanoate + ATP | cytosol | - | G-100 | -
_2839_RXN_Mega | Butanoyl-CoA + Acetoacetate -> 1-butanoate + Acetoacetyl-CoA | cytosol | - | G-105 or G-106 | -
_RXN_11662_Mega | Acetoacetyl-CoA + NADH + PROTON cy <-> (S)-3-Hydroxybutanoyl-CoA + NAD+ | cytosol | - | G-97 or G-15030 or G-14640 or G-44560 | -
_RXN_11667_Mega | (S)-3-Hydroxybutanoyl-CoA -> H2O + Crotonoyl-CoA | cytosol | - | G-98 or G-10256 or G-15030 or G-9169 | -
_BUTYRYL_COA_DEHYDROGENASE_RXN_Mega | Crotonoyl-CoA + ETF-Reduced -> Butanoyl-CoA + ETF-Oxidized + PROTON cy | cytosol | - | G-93 or G-9255 or G-10257 or HS04619 | - Closed in the default model.
_R11_RXN_Mega | Butanoyl-CoA + Acetate -> 1-butanoate + Acetyl-CoA | cytosol | - | G-10261 | -
_ACETYL_COA_ACETYLTRANSFER_RXN_Mega | 2 Acetyl-CoA <-> Acetoacetyl-CoA + CoA | cytosol | - | EG11672 or G-44561 or G-17752 or AT5G48230 or AT5G47720 or G-14620 or G-15031 or G-10356 or G-10255 or HS01167 or HS04399 or G-9968 or YPL028W or G-96 or G-80394 or G-80637 | -
_RXN_5901_Mega | Acetoacetyl-CoA + NADPH + PROTON cy -> (3R)-3-Hydroxybutanoyl-CoA + NADP+ | cytosol | - | G-9969 or G-10357 or G-14621 | -
_3_HYDROXBUTYRYL_COA_DEHYDRATASE_RXN_Mega | (3R)-3-Hydroxybutanoyl-CoA <-> Crotonoyl-CoA + H2O | cytosol | - | G6708 | -
_RXN_8957_Mega | Crotonoyl-CoA + CO2 + NADPH -> (2S)-2-ethylmalonyl-CoA + NADP+ | cytosol | - | G-10363 or G-54993 | -
_RXN_16391_Mega | (2S)-2-ethylmalonyl-CoA -> (2R)-ethylmalonyl-CoA | cytosol | - | G-43891 | -
_RXN_8958_Mega | (2R)-ethylmalonyl-CoA -> (2S)-methylsuccinyl-CoA | cytosol | - | G-43890 | -
_RXN_8959_Mega | (2S)-methylsuccinyl-CoA + ETF-Oxidized + PROTON cy -> 2-methylfumaroyl-CoA + ETF-Reduced | cytosol | - | G-43889 | -
_RXN_8960_Mega | 2-methylfumaroyl-CoA + H2O <-> L-erythro-3-methylmalyl-CoA | cytosol | - | G-10358 or G-12550 or G-15079 | -
_RXN_8961_Mega | L-erythro-3-methylmalyl-CoA <-> Glyoxylate + Propanoyl-CoA | cytosol | - | G-10359 or G-10372 or G-12545 or G-54992 | -
_MALSYN_RXN_Mega | Acetyl-CoA + H2O + Glyoxylate -> PROTON cy + L-Malate + CoA | cytosol | - | G185E-6032 or AT5G03860 or YNL117W or YIR031C or G-16070 or HS04862 or EG20080 or EG10023 | -
_11139_RXN_Mega | L-Malate + NAD+ -> Pyruvate + CO2 + NADH | cytosol | - | EG10948 or G-44091 or G-17799 or YKL029C | -
_DLACTDEHYDROGNAD_RXN_Mega | Pyruvate + NADH + PROTON cy -> D-Lactate + NAD+ | cytosol | - | G-6662 or G-9945 or G-11851 or GIO2-1460 or G592 | -
_PYRUVFORMLY_RXN_Mega | Pyruvate + CoA -> Formate + Acetyl-CoA | cytosol | - | G-9371 or G-9974 or G-15453 or EG10701 or G7627 | -
_CITSYN_RXN_Mega | Acetyl-CoA + H2O + Oxaloacetate -> Citrate + CoA + PROTON cy | cytosol | - | HP0026 or G185E-5050 or HS00768 or G-12149 or AT2G44350 or G-12552 or G-15977 or YPR001W or EG10402 | -
_ACONITATEDEHYDR_RXN_Mega | Citrate <-> Cis-Aconitate + H2O | cytosol | - | G185E-5659 or G-10385 or G-10384 or G-12154 or AT4G35830 or HS02077 or HS04597 or YLR304C or EG12316 or EG11325 | -
_ACONITATEHYDR_RXN_Mega | Cis-Aconitate + H2O <-> (+)-threo-isocitric acid | cytosol | - | G185E-5659 or AT4G35830 or HS04597 or HS02077 or YLR304C or EG12316 or EG11325 | -
_ISOCIT_CLEAV_RXN_Mega | (+)-threo-isocitric acid <-> Glyoxylate + Succinate | cytosol | - | AT3G21720 or G185E-4594 or EG10022 | -
_SERINE_GLYOXYLATE_AMINOTRANSFERASE_RXN_Mega | Glyoxylate + L-Serine <-> Glycine + Hydroxypyruvate | cytosol | - | G-3301 or G-3286 or AGT1 | -
_GLYRIBONUCSYN_RXN_Mega | 5-Phospho-beta-D-ribosylamine + ATP + Glycine <-> PROTON cy + ADP + Phosphate + N1-(5-Phospho-D-ribosyl)glycinamide | cytosol | - | YGL234W or HS08358 or EG10792 | -
_GARTRANSFORMYL2_RXN_Mega | N1-(5-Phospho-D-ribosyl)glycinamide + Formate + ATP -> PROTON cy + N2-Formyl-N1-(5-phospho-D-ribosyl)glycinamide + ADP + Phosphate | cytosol | - | G-11184 or EG11809 | -
_P_PANTOCYSDECARB_RXN_Mega | PROTON cy + N-((R)-4-Phosphopantothenoyl)-L-cysteine -> (2R)-2-Hydroxy-N-(3-((2-mercaptoethyl)amino)-3-oxopropyl)-3,3-dimethyl-4-(phosphonooxy)butanamide + CO2 | cytosol | - | AT3G18030 or YKR072C or YOR054C or YKL088W or HS13735 or EG10004 | -
_PANTEPADENYLYLTRAN_RXN_Mega | PROTON cy + (2R)-2-Hydroxy-N-(3-((2-mercaptoethyl)amino)-3-oxopropyl)-3,3-dimethyl-4-(phosphonooxy)butanamide + ATP -> Dephospho-CoA + Diphosphate | cytosol | - | AT2G18250 or YGR277C or HS00931 or EG11190 | -
_DEPHOSPHOCOAKIN_RXN_Mega | Dephospho-CoA + ATP -> PROTON cy + CoA + ADP | cytosol | - | AT2G27490 or YDR196C or HS00931 or EG12312 | -
_ASPARTATE_SEMIALDEHYDE_DEHYDROGENASE_RXN_Mega | 4-Phospho-L-aspartate + NADPH + PROTON cy <-> L-Aspartate 4-semialdehyde + Phosphate + NADP+ | cytosol | - | G-55013 or G-5064 or AT1G14810 or G-12137 or G-58241 or EG10088 | -
_R101_RXN_Mega | L-Aspartate 4-semialdehyde + L-Glutamate -> L-2,4-Diaminobutanoate + 2-Oxoglutarate | cytosol | - | G-130 or G-18 or G-11721 or G-11911 or G-12135 or G-58273 | -
_RXN_7751_Mega | (2S,3S)-2-amino-3-methylbutanedioate + 2-Oxoglutarate <-> L-Glutamate + (2S)-2-methyl-3-oxobutanedioic acid | cytosol | - | - | -
_GLUTAMATE_N_ACETYLTRANSFERASE_RXN_Mega | L-Glutamate + N2-Acetyl-L-ornithine -> N-Acetyl-L-glutamate + Ornithine | cytosol | - | G-289 or YMR062C | -
_ACETYLORNDEACET_RXN_Mega | N2-Acetyl-L-ornithine + H2O <-> Ornithine + Acetate | cytosol | - | G-298 or EG11286 | -
_ACETATEKIN_RXN_Mega | ADP + Acetyl phosphate <-> ATP + Acetate | cytosol | - | G-103 or G-383 or G-229 or G-154 or G-10260 or GIO2-1257 or STM2468 or STM2469 or G-58764 or EG11809 or EG10027 | -
_ACETOACETYL_COA_TRANSFER_RXN_Mega | Acetate + Acetoacetyl-CoA -> Acetyl-CoA + Acetoacetate | cytosol | - | G-105 or G-106 or EG11669 or EG11670 | -
_ACETOACETATE_DECARBOXYLASE_RXN_Mega | Acetoacetate + PROTON cy -> Acetone + CO2 | cytosol | - | G-104 | -
_ISOPROPANOL_DEHYDROGENASE_NADP__RXN_Mega | Acetone + NADPH + PROTON cy -> 2-Propanol + NADP+ | cytosol | - | HS08983 or G-14637 | -
_RXNI_2_Mega | Succinyl-CoA + Acetoacetate -> Succinate + Acetoacetyl-CoA | cytosol | - | HP0691 or HP0692 or HS01447 | -
_ACETOACETYL_COA_HYDROLASE_RXN_Mega | H2O + Acetoacetyl-CoA -> PROTON cy + Acetoacetate + CoA | cytosol | - | G-105 or G-106 | -
_DIAMINOPIMDECARB_RXN_Mega | Meso-2,6-Diaminoheptanedioate + PROTON cy -> L-Lysine + CO2 | cytosol | - | G-5081 or AT3G14390 or AT5G11880 or EG10549 | -
_LYSINE_23_AMINOMUTASE_RXN_Mega | L-Lysine -> (3S)-3,6-Diaminohexanoate | cytosol | - | G-9484 or G-10292 | -
_BETA_LYSINE_56_AMINOMUTASE_RXN_Mega | (3S)-3,6-Diaminohexanoate <-> (3S,5S)-3,5-diaminocaproic acid | cytosol | - | G-9489 or G-9488 or G-10294 or G-10293 | -
_14111_RXN_Mega | (3S,5S)-3,5-diaminocaproic acid + NAD+ + H2O -> PROTON cy + (5S)-5-amino-3-oxohexanoic acid + Ammonia + NADH | cytosol | - | G-10291 | -
_R125_RXN_Mega | (5S)-5-amino-3-oxohexanoic acid + Acetyl-CoA -> 3'-phosphoadenosine 5'-{3-[(3R)-4-{[3-({2-[(L-3-aminobutanoyl)sulfanyl]ethyl}amino)-3-oxopropyl]amino}-3-hydroxy-2,2-dimethyl-4-oxobutyl] dihydrogen diphosphate} + Acetoacetate | cytosol | - | G-10295 | - Closed in the default model.
_43114_RXN_Mega | 3'-phosphoadenosine 5'-{3-[(3R)-4-{[3-({2-[(L-3-aminobutanoyl)sulfanyl]ethyl}amino)-3-oxopropyl]amino}-3-hydroxy-2,2-dimethyl-4-oxobutyl] dihydrogen diphosphate} -> Ammonia + Crotonoyl-CoA | cytosol | - | G-10296 | -
_DTDPGLUCOSEPP_RXN_Mega | DTTP + 1-O-phosphono-alpha-D-glucopyranose + PROTON cy <-> DTDPglucose + Diphosphate | cytosol | - | G-14788 or G-14824 or G-14872 or G-14873 or G-14891 or G-15268 or G-15349 or G-16079 or G-17639 or G-17851 or G-17882 or G-27219 or G-12396 or G-44102 or G-44655 or G-58749 or EG11454 or EG11978 | -
_DTDPGLUCDEHYDRAT_RXN_Mega | DTDPglucose -> H2O + DTDP-4-dehydro-6-deoxy-D-glucose | cytosol | - | G-14772 or G-14822 or G-14871 or G-14874 or G-14890 or G-15269 or G-15350 or G-16080 or G-17640 or G-17852 or G-17881 or G-27220 or G-12397 or G-44101 or G-44656 or EG11453 or EG12412 | -
_DTDPDEHYDRHAMEPIM_RXN_Mega | DTDP-4-dehydro-6-deoxy-D-glucose -> DTDP-4-KETO-L-RHAMNOSE | cytosol | - | G-15270 or G-16081 or G-27221 or G-44657 or AT1G63000 or EG11979 | -
_DTDPDEHYRHAMREDUCT_RXN_Mega | DTDP-4-KETO-L-RHAMNOSE + NADPH + PROTON cy <-> Thymidine 5'-(trihydrogen diphosphate), P'-(6-deoxy-beta-L-mannopyranosyl) ester + NADP+ | cytosol | - | G-15271 or G-27222 or AT1G63000 | -
_3_OXOACYL_ACP_SYNTH_RXN_Mega | Saturated-Fatty-Acyl-ACPs + Malonyl-[acyl-carrier protein] + PROTON cy -> 3-oxoacyl-[acyl-carrier-protein] + CO2 + Acyl carrier protein | cytosol | - | AT5G46290 or EG10274 or EG12606 | - Closed in the default model.
_231179_RXN_Mega | Cis-hexadec-9-enoyl-[acyl-carrier protein] (n-C16:1) + Malonyl-[acyl-carrier protein] + PROTON cy <-> 3-oxo-cis-vaccenoyl-ACPs + CO2 + Acyl carrier protein | cytosol | - | EG12606 | -
_RXN_9556_Mega | 3-oxo-cis-vaccenoyl-ACPs + NADPH + PROTON cy <-> (R)-3-hydroxy-cis-vacc-11-enoyl-[acyl-carrier protein] + NADP+ | cytosol | - | EG11318 | -
_RXN_9557_Mega | (R)-3-hydroxy-cis-vacc-11-enoyl-[acyl-carrier protein] <-> a ( 2-trans-11-cis)-octadeca-2,11-dienoyl-[acyl-carrier protein] + H2O | cytosol | - | EG11284 | -
_RXN_9548_Mega | Octadecanoyl-ACP (n-C18:0ACP) + H2O <-> Octadecanoate (n-C18:0) + Acyl carrier protein + PROTON cy | cytosol | - | - | -
_RXN_9632_Mega | Palmitoyl-ACP (n-C16:0ACP) + Malonyl-[acyl-carrier protein] + PROTON cy <-> 3-Ketostearoyl-[acp] + CO2 + Acyl carrier protein | cytosol | - | G-10790 or G185E-6762 | -
_RXN_9633_Mega | 3-Ketostearoyl-[acp] + NADPH + PROTON cy <-> (R)-3-Hydroxyoctadecanoyl-[acyl-carrier protein] + NADP+ | cytosol | - | AT1G24360 or G185E-6762 | -
_RXN_9634_Mega | (R)-3-Hydroxyoctadecanoyl-[acyl-carrier protein] <-> Trans-octadec-2-enoyl-[acyl-carrier protein] + H2O | cytosol | - | G185E-6762 | -
_RXN_9635_Mega | Trans-octadec-2-enoyl-[acyl-carrier protein] + NADH + PROTON cy <-> Octadecanoyl-ACP (n-C18:0ACP) + NAD+ | cytosol | - | G-10792 or G185E-6762 | -
_RXN1G_368_Mega | Octadecanoyl-ACP (n-C18:0ACP) + Malonyl-CoA + PROTON cy <-> 3-oxo-arachidoyl-ACPs + CO2 + CoA | cytosol | - | G185E-6762 | -
_RXN1G_349_Mega | 3-oxo-arachidoyl-ACPs + NADPH + PROTON cy <-> R-3-hydroxyarachidoyl-ACPs + NADP+ | cytosol | - | G185E-6762 | -
_RXN1G_320_Mega | R-3-hydroxyarachidoyl-ACPs <-> a trans-eicos-2-enoyl-[acp] + H2O | cytosol | - | G185E-6762 | -
_RXN1G_395_Mega | a trans-eicos-2-enoyl-[acp] + NADH + PROTON cy <-> Arachidoyl-ACPs + NAD+ | cytosol | - | G185E-6762 | -
_RXN1G_445_Mega | Arachidoyl-ACPs + Malonyl-CoA + PROTON cy <-> 3-oxo-behenoyl-ACPs + CO2 + CoA | cytosol | - | G185E-6762 | -
_RXN1G_469_Mega | 3-oxo-behenoyl-ACPs + NADPH + PROTON cy <-> R-3-hydroxybehenoyl-ACPs + NADP+ | cytosol | - | G185E-6762 | -
_RXN1G_363_Mega | R-3-hydroxybehenoyl-ACPs <-> a trans-docos-2-enoyl-[acp] + H2O | cytosol | - | G185E-4778 or G185E-4777 or G185E-6762 | -
_RXN1G_30_Mega | a trans-docos-2-enoyl-[acp] <-> a cis-docos-3-enoyl-[acp] | cytosol | - | G185E-5309 or G185E-5308 | -
_RXN1G_26_Mega | a cis-docos-3-enoyl-[acp] + Malonyl-[acyl-carrier protein] + PROTON cy <-> a cis-delta5-3-oxo-C24:1-[acp] + Acyl carrier protein + CO2 | cytosol | - | G185E-6461 | -
_RXN_9550_Mega | Cis-hexadec-9-enoyl-[acyl-carrier protein] (n-C16:1) + H2O <-> 16:1 + Acyl carrier protein + PROTON cy | cytosol | - | AT1G08510 or EG11542 | -
_RXN_10654_Mega | Cis-dodec-5-enoyl-[acyl-carrier protein] (n-C12:1) + Malonyl-[acyl-carrier protein] + PROTON cy <-> 3-oxo-cis-D7-tetradecenoyl-ACPs + Acyl carrier protein + CO2 | cytosol | - | EG10274 | -
_RXN_10655_Mega | 3-oxo-cis-D7-tetradecenoyl-ACPs + NADPH + PROTON cy <-> 3-hydroxy-cis-D7-tetraecenoyl-ACPs + NADP+ | cytosol | - | EG11318 | -
_RXN_10656_Mega | 3-hydroxy-cis-D7-tetraecenoyl-ACPs <-> a (2E,7Z)-tetradeca-2,7-dienoyl-[acp] + H2O | cytosol | - | EG11284 | -
_RXN_10657_Mega | a (2E,7Z)-tetradeca-2,7-dienoyl-[acp] + NADH + PROTON cy <-> Cis-Delta7-tetradecenoyl-ACPs + NAD+ | cytosol | - | EG11528 | -
_RXN_10658_Mega | Cis-Delta7-tetradecenoyl-ACPs + Malonyl-[acyl-carrier protein] + PROTON cy <-> 3-oxo-cis-D9-hexadecenoyl-ACPs + Acyl carrier protein + CO2 | cytosol | - | EG10274 | -
_RXN_10659_Mega | 3-oxo-cis-D9-hexadecenoyl-ACPs + NADPH + PROTON cy <-> 3-hydroxy-cis-D9-hexaecenoyl-ACPs + NADP+ | cytosol | - | EG11318 | -
_RXN_10660_Mega | 3-hydroxy-cis-D9-hexaecenoyl-ACPs <-> Trans-3-cis-9-palmitoleoyl-[acyl-carrier protein] + H2O | cytosol | - | EG11284 | -
_RXN_10661_Mega | Trans-3-cis-9-palmitoleoyl-[acyl-carrier protein] + NADH + PROTON cy <-> Cis-hexadec-9-enoyl-[acyl-carrier protein] (n-C16:1) + NAD+ | cytosol | - | EG11528 | -
_RXN_11484_Mega | Pimeloyl-[acyl-carrier protein] + L-Alanine + PROTON cy <-> 8-Amino-7-oxononanoate + CO2 + Acyl carrier protein | cytosol | - | G-318 or EG10121 | -
_DAPASYN_RXN_Mega | (S)-S-adenosyl-L-methionine + 8-Amino-7-oxononanoate -> S-Adenosyl-4-methylthio-2-oxobutanoate + (7R,8S)-7,8-diaminononanoic acid | cytosol | - | G-12146 or EG10117 | -
_DETHIOBIOTIN_SYN_RXN_Mega | (7R,8S)-7,8-diaminononanoic acid + CO2 + ATP <-> (+)-dethiobiotin + Phosphate + ADP + 3 PROTON cy | cytosol | - | EG10120 or G-300 | -
_RXN_17472_Mega | (S)-S-adenosyl-L-methionine + S-sulfanyl-[sulfur acceptor] + (+)-dethiobiotin + 2 Reduced ferredoxin + PROTON cy -> Unsulfurated-Sulfur-Acceptors + 6-[(4R,5R)-2-oxo-5-(sulfanylmethyl)imidazolidin-4-yl]hexanoic acid + 5'-Deoxyadenosine + L-Methionine + 2 Oxidized ferredoxin | cytosol | - | G-80657 or G-301 or AT2G43360 or EG10118 | -
_RXN_11319_Mega | (S)-S-adenosyl-L-methionine + L-Tyrosine + NADPH <-> Dehydroglycine + P-Cresol + 5'-Deoxyadenosine + L-Methionine + NADP+ + PROTON cy | cytosol | - | EG11590 | -
_RXN_10620_Mega | (S)-S-adenosyl-L-methionine + De-hypoxanthine futalosine <-> Cyclic de-hypoxanthine futalosine + L-Methionine + 5'-Deoxyadenosine + PROTON cy | cytosol | - | G-11331 or G-17732 or G-17740 or G-17741 or G-17744 | -
_PYRIMSYN1_RXN_Mega | (S)-S-adenosyl-L-methionine + 5-Aminoimidazole ribonucleotide <-> 4-Amino-2-methyl-5-phosphomethylpyrimidine + 5'-Deoxyadenosine + L-Methionine + Formate + Carbon monoxide + 3 PROTON cy | cytosol | - | AT2G29630 or G-11356 or BSU08790 or EG11585 | -
_PYRIMSYN3_RXN_Mega | 4-Amino-2-methyl-5-phosphomethylpyrimidine + ATP <-> 2-Methyl-4-amino-5-hydroxymethylpyrimidine diphosphate + ADP | cytosol | - | AT1G22940 or BSU11710 or G3O-33466 or G3O-34143 or G7135 | -
_RXN_12611_Mega | (2R,5Z)-4-methyl-5-[2-(phosphonatooxy)ethylidene]-2,5-dihydro-1,3-thiazole-2-carboxylate + 2-Methyl-4-amino-5-hydroxymethylpyrimidine diphosphate + 2 PROTON cy <-> Thiamin monophosphate + CO2 + Diphosphate | cytosol | - | EG11586 | -
_THI_P_KIN_RXN_Mega | Thiamin monophosphate + ATP -> Thiamine diphosphate + ADP | cytosol | - | BSU05900 or G6234 | -
_BM_Cofactors_Mega | 1.615e-07 Thiamine diphosphate [cytosol] + 1.615e-07 Riboflavin [cytosol] + 6.3e-11 Adenosylcobalamin [cytosol] + 2.2e-07 Ubiquinol [intramembrane] + 3.38667e-07 CoA [cytosol] + 2.2e-07 FMN [cytosol] + 2.21e-07 10-Formyltetrahydrofolate [cytosol] + 2.21e-07 FAD [cytosol] + 2.23e-07 2-Octaprenylphenol [cytosol] + 2.23e-07 5,10-Methylenetetrahydrofolate [cytosol] + 2.23e-07 Pyridoxal 5'-phosphate [cytosol] + 2.21e-07 (S)-S-adenosyl-L-methionine [cytosol] + 2.23e-07 5,6,7,8-Tetrahydrofolate [cytosol] + 1e-07 Menaquinol [intramembrane] + 2.2e-07 Protoheme [cytosol] -> Cofactors [cytosol] | several | - | - | -
_BIOMASS_Mega | 0.890089 Amino_Acids + 0.890089 FAME + 0.890089 Phospholipids + 0.890089 Intracellular_Metabolites + 0.890089 Cofactors + 0.890089 Peptidoglycan + 0.890089 RNA + 0.890089 DNA + 0.890089 Carbohydrates + 0.0063 ATP + 0.0063 H2O + 0.001 NADPH + 0.002 NADH -> biomass + 0.0063 ADP + 0.0063 Phosphate + 0.00756991 PROTON cy + 0.001 NADP+ + 0.002 NAD+ | cytosol | - | - | -
_3_OXOACYL_ACP_REDUCT_RXN_Mega | 3-oxoacyl-[acyl-carrier-protein] + NADPH + PROTON cy <-> (3R)-3-Hydroxyacyl-[acyl-carrier protein] + NADP+ | cytosol | - | AT1G24360 or G-12256 or YKL055C or EG11318 | -
_3_HYDROXYDECANOYL_ACP_DEHYDR_RXN_Mega | (3R)-3-Hydroxyacyl-[acyl-carrier protein] <-> trans-2,3-Dehydroacyl-[acyl-carrier protein] + H2O | cytosol | - | G66-33210 or G3O-31118 or EG11284 or EG10273 | -
_ENOYL_ACP_REDUCT_NADH_RXN_Mega | trans-2,3-Dehydroacyl-[acyl-carrier protein] + NADH + PROTON cy <-> Saturated-Fatty-Acyl-ACPs + NAD+ | cytosol | - | G-10792 or G-15302 or G-15301 or EG11528 | -
_ENOYL_ACP_REDUCT_NADPH_RXN_Mega | NADPH + trans-2,3-Dehydroacyl-[acyl-carrier protein] + PROTON cy <-> Saturated-Fatty-Acyl-ACPs + NADP+ | cytosol | - | BSU08650 or G3O-29006 or EG11528 | -
_FHLMULTI_RXN_Mega | PROTON cy + Formate -> CO2 + H2 | cytosol | - | EG10285 or EG10478 or EG10475 or EG10480 or EG10479 or EG10476 or EG10477 | - Closed in the default model.
_ALCOHOL_DEHYDROG_RXN_Mega | Acetaldehyde + NADH + PROTON cy <-> Ethanol + NAD+ | cytosol | - | HS08983 or G-8608 or G-9977 or G-11534 or G-11535 or G-11540 or G-101 or G-14976 or GIO2-535 or YOL086C or YMR303C or YMR083W or YBR145W or G18NG-9876 or STM2461 or EG10031 or G6775 | -
_ACETALD_DEHYDROG_RXN_Mega | Acetyl-CoA + NADH + PROTON cy <-> Acetaldehyde + CoA + NAD+ | cytosol | - | G-80416 or G-101 or G-521 or G-8866 or G-9793 or GIO2-535 or STM2463 or EG10031 or M014 or G7285 | -
_RXN0_5507_Mega | (2R,3S)-3-(2-amino-4-oxo-3,4,7,8-tetrahydropteridin-6-yl)-2,3-dihydroxypropyl tetrahydrogen triphosphate + H2O <-> Acetaldehyde + 6-carboxy-5,6,7,8-tetrahydropterin + Inorganic triphosphate + 2 PROTON cy | cytosol | - | BSU13730 or G7431 | -
_DEOXYRIBOSE_P_ALD_RXN_Mega | 2-Deoxy-D-ribose 5-phosphate <-> Glyceraldehyde 3-phosphate + Acetaldehyde | cytosol | - | G-80403 or EG10221 | -
_RXN_21316_Mega | 5-deoxyribulose 1-phosphate <-> Dihydroxyacetone phosphate + Acetaldehyde | cytosol | - | G-80669 or G-80668 | -
_GLYC3PDEHYDROGBIOSYN_RXN_Mega | Dihydroxyacetone phosphate + NADH + PROTON cy <-> Glycerol 3-phosphate + NAD+ | cytosol | - | G-14980 or G-55147 or EG20091 | -
_RXN_1381_Mega | Acyl-CoA + Glycerol 3-phosphate <-> 1 Acyl sn glycerol 3 phosphate + CoA | cytosol | - | YKR067W or G3O-4104 or AT5G60620 or HS04350 or EG10740 | -
_RXN_1623_Mega | Acyl-CoA + 1 Acyl sn glycerol 3 phosphate <-> a 1,2-diacyl-sn-glycerol 3-phosphate + CoA | cytosol | - | LAT1 or G-9398 or HS00452 or HS09762 or HS09990 or HS08470 or HS08034 or YDL052C or EG11377 | -
_CDPDIGLYSYN_RXN_Mega | CTP + a 1,2-diacyl-sn-glycerol 3-phosphate + PROTON cy <-> CDP-diacylglycerol(2-) + Diphosphate | cytosol | - | AT1G62430 or AT5G04490 or HS08895 or HS02232 or G-44706 or EG10139 | -
_PHOSPHAGLYPSYN_RXN_Mega | CDP-diacylglycerol(2-) + Glycerol 3-phosphate <-> CMP + Phosphatidylglycerophosphate (Ecoli) + PROTON cy | cytosol | - | AT2G39290 or AT3G55030 or HS01560 or G-44705 or EG10706 | -